One subsystem of Rectum.out.p_ctg.gfa.seq.fa.len.circular.fa.090 (ParkinsonLab/ChickenGIT_modeling), a genome-scale metabolic model of an organism or community that the file does not name: 40 reactions and 6 genes.

1. Dodecanoyl-[acyl-carrier protein]:malonyl-CoA C-acyltransferase(decarboxylating, oxoacyl- and enoyl-reducing), EC 2.3.1.85, 2.3.1.86
   H+ + NADH + (2E)-Dodecenoyl-[acp] -> NAD + Dodecanoyl-ACP  (cytosol)
   Genes: Rectum_out_p_ctg_gfa_seq_fa_len_circular_410467_408845 or Rectum_out_p_ctg_gfa_seq_fa_len_circular_602742_603404 or Rectum_out_p_ctg_gfa_seq_fa_len_circular_609470_610234
   KEGG R04724; MetaNetX MNXR109080

2. dodecanoyl-[acyl-carrier-protein]:malonyl-[acyl-carrier-protein] C-acyltransferase (decarboxylating), EC 2.3.1.179, 2.3.1.41
   H+ + Dodecanoyl-ACP + Malonyl-acyl-carrierprotein- -> CO2 + 3-oxotetradecanoyl-acp + ACP  (cytosol)
   Genes: Rectum_out_p_ctg_gfa_seq_fa_len_circular_410467_408845 or Rectum_out_p_ctg_gfa_seq_fa_len_circular_600766_601677 or Rectum_out_p_ctg_gfa_seq_fa_len_circular_602742_603404 or Rectum_out_p_ctg_gfa_seq_fa_len_circular_603468_604691
   KEGG R04726; MetaNetX MNXR109082

3. Dodecanoyl-[acyl-carrier-protein] hydrolase, EC 3.1.2.21
   H2O + Dodecanoyl-ACP -> H+ + ACP + ddca  (cytosol)
   Genes: Rectum_out_p_ctg_gfa_seq_fa_len_circular_1052363_1050177
   KEGG R04014; MetaNetX MNXR108591

4. (3R)-3-Hydroxybutanoyl-[acyl-carrier-protein] hydro-lyase, EC 4.2.1.59, 4.2.1.58, 4.2.1.60, 4.2.1.61
   (R)-3-Hydroxybutanoyl-[acyl-carrier protein] -> H2O + But-2-enoyl-[acyl-carrier protein]  (cytosol)
   KEGG R04428; MetaNetX MNXR94886

5. Butyryl-[acyl-carrier protein]:malonyl-CoA C-acyltransferase(decarboxylating, oxoacyl- and enoyl-reducing), EC 2.3.1.85, 2.3.1.86
   H+ + NADH + But-2-enoyl-[acyl-carrier protein] -> NAD + Butyryl-ACP  (cytosol)
   Genes: Rectum_out_p_ctg_gfa_seq_fa_len_circular_410467_408845 or Rectum_out_p_ctg_gfa_seq_fa_len_circular_602742_603404 or Rectum_out_p_ctg_gfa_seq_fa_len_circular_609470_610234
   KEGG R04429; MetaNetX MNXR108883

6. butyryl-[acyl-carrier protein]:malonyl-[acyl-carrier-protein] C-acyltransferase (decarboxylating), EC 2.3.1.179, 2.3.1.41
   H+ + Butyryl-ACP + Malonyl-acyl-carrierprotein- -> CO2 + 3-Oxohexanoyl-[acp] + ACP  (cytosol)
   Genes: Rectum_out_p_ctg_gfa_seq_fa_len_circular_410467_408845 or Rectum_out_p_ctg_gfa_seq_fa_len_circular_600766_601677 or Rectum_out_p_ctg_gfa_seq_fa_len_circular_602742_603404 or Rectum_out_p_ctg_gfa_seq_fa_len_circular_603468_604691
   KEGG R04952; MetaNetX MNXR109245

7. 3-hydroxyacyl-[acyl-carrier-protein] dehydratase (n-C4:0), EC 4.2.1.59, 4.2.1.58, 4.2.1.60, 4.2.1.61
   (R)-3-Hydroxyacyl-[acyl-carrier protein] <-> H2O + But-2-enoyl-[acyl-carrier protein]  (cytosol)

8. (3R)-3-Hydroxybutanoyl-[acyl-carrier-protein] hydro-lyase, EC 2.3.1.85, 2.3.1.86
   D-3-Hydroxyhexanoyl-[acp] <-> H2O + (2E)-Hexenoyl-[acp]  (cytosol)
   Genes: Rectum_out_p_ctg_gfa_seq_fa_len_circular_410467_408845 or Rectum_out_p_ctg_gfa_seq_fa_len_circular_602742_603404
   KEGG R04954; MetaNetX MNXR94887

9. Hexanoyl-[acyl-carrier protein]:malonyl-CoA C-acyltransferase(decarboxylating, oxoacyl- and enoyl-reducing), EC 2.3.1.85, 2.3.1.86
   H+ + NADH + (2E)-Hexenoyl-[acp] -> NAD + Hexanoyl-ACP  (cytosol)
   Genes: Rectum_out_p_ctg_gfa_seq_fa_len_circular_410467_408845 or Rectum_out_p_ctg_gfa_seq_fa_len_circular_602742_603404 or Rectum_out_p_ctg_gfa_seq_fa_len_circular_609470_610234
   KEGG R04955; MetaNetX MNXR109246

10. hexanoyl-[acyl-carrier protein]:malonyl-[acyl-carrier-protein] C-acyltransferase (decarboxylating), EC 2.3.1.179, 2.3.1.41
   H+ + Hexanoyl-ACP + Malonyl-acyl-carrierprotein- -> CO2 + 3-oxooctanoyl-acp + ACP  (cytosol)
   Genes: Rectum_out_p_ctg_gfa_seq_fa_len_circular_410467_408845 or Rectum_out_p_ctg_gfa_seq_fa_len_circular_600766_601677 or Rectum_out_p_ctg_gfa_seq_fa_len_circular_602742_603404 or Rectum_out_p_ctg_gfa_seq_fa_len_circular_603468_604691
   KEGG R04957; MetaNetX MNXR109248

11. (3R)-3-Hydroxypalmitoyl-[acyl-carrier-protein] hydro-lyase, EC 2.3.1.85, 2.3.1.86
   R-3-hydroxypalmitoyl-acyl-carrierprotein- <-> H2O + (2E)-Hexadecenoyl-[acp]  (cytosol)
   Genes: Rectum_out_p_ctg_gfa_seq_fa_len_circular_410467_408845 or Rectum_out_p_ctg_gfa_seq_fa_len_circular_602742_603404
   KEGG R04544; MetaNetX MNXR94881

12. Hexadecanoyl-[acyl-carrier protein]:malonyl-CoA C-acyltransferase(decarboxylating, oxoacyl- and enoyl-reducing), EC 2.3.1.85, 2.3.1.86
   H+ + NADH + (2E)-Hexadecenoyl-[acp] -> NAD + hexadecanoyl-acp  (cytosol)
   Genes: Rectum_out_p_ctg_gfa_seq_fa_len_circular_410467_408845 or Rectum_out_p_ctg_gfa_seq_fa_len_circular_602742_603404 or Rectum_out_p_ctg_gfa_seq_fa_len_circular_609470_610234
   KEGG R04969; MetaNetX MNXR109258

13. trans hexadecenoyl-[acp] reductase, EC 1.3.1.9
   H+ + NADH + (2E)-Hexadecenoyl-[acp] -> NAD + Palmitoyl-ACP  (cytosol)
   Genes: Rectum_out_p_ctg_gfa_seq_fa_len_circular_609470_610234

14. (3R)-3-Hydroxybutanoyl-[acyl-carrier-protein] hydro-lyase, EC 2.3.1.85, 2.3.1.86
   (R)-3-Hydroxydecanoyl-[acyl-carrier protein] <-> H2O + (2E)-Decenoyl-[acp]  (cytosol)
   Genes: Rectum_out_p_ctg_gfa_seq_fa_len_circular_410467_408845 or Rectum_out_p_ctg_gfa_seq_fa_len_circular_602742_603404
   KEGG R04535; MetaNetX MNXR94876

15. Decanoyl-[acyl-carrier protein]:malonyl-CoA C-acyltransferase(decarboxylating, oxoacyl- and enoyl-reducing), EC 2.3.1.85, 2.3.1.86
   H+ + NADH + (2E)-Decenoyl-[acp] -> NAD + Decanoyl-ACP  (cytosol)
   Genes: Rectum_out_p_ctg_gfa_seq_fa_len_circular_410467_408845 or Rectum_out_p_ctg_gfa_seq_fa_len_circular_602742_603404 or Rectum_out_p_ctg_gfa_seq_fa_len_circular_609470_610234
   KEGG R04961; MetaNetX MNXR109252

16. Decanoyl-[acyl-carrier protein]:malonyl-[acyl-carrier-protein] C-acyltransferase (decarboxylating), EC 2.3.1.179, 2.3.1.41
   H+ + Decanoyl-ACP + Malonyl-acyl-carrierprotein- -> CO2 + 3-oxododecanoyl-acp + ACP  (cytosol)
   Genes: Rectum_out_p_ctg_gfa_seq_fa_len_circular_410467_408845 or Rectum_out_p_ctg_gfa_seq_fa_len_circular_600766_601677 or Rectum_out_p_ctg_gfa_seq_fa_len_circular_602742_603404 or Rectum_out_p_ctg_gfa_seq_fa_len_circular_603468_604691
   KEGG R04963; MetaNetX MNXR109254

17. fatty-acyl-ACP hydrolase, EC 3.1.2.14
   H2O + Decanoyl-ACP -> H+ + ACP + Decanoate  (cytosol)
   KEGG R08158; MetaNetX MNXR111735

18. (3R)-3-Hydroxybutanoyl-[acyl-carrier-protein] hydro-lyase, EC 2.3.1.85, 2.3.1.86
   (R)-3-Hydroxyoctanoyl-[acyl-carrier protein] -> H2O + (2E)-Octenoyl-[acp]  (cytosol)
   Genes: Rectum_out_p_ctg_gfa_seq_fa_len_circular_410467_408845 or Rectum_out_p_ctg_gfa_seq_fa_len_circular_602742_603404
   KEGG R04537; MetaNetX MNXR94888

19. Octanoyl-[acyl-carrier protein]:malonyl-CoA C-acyltransferase(decarboxylating, oxoacyl- and enoyl-reducing), EC 2.3.1.85, 2.3.1.86
   H+ + NADH + (2E)-Octenoyl-[acp] -> NAD + Octanoyl-ACP  (cytosol)
   Genes: Rectum_out_p_ctg_gfa_seq_fa_len_circular_410467_408845 or Rectum_out_p_ctg_gfa_seq_fa_len_circular_602742_603404 or Rectum_out_p_ctg_gfa_seq_fa_len_circular_609470_610234
   KEGG R04958; MetaNetX MNXR109249

20. Octanoyl-[acyl-carrier protein]:malonyl-[acyl-carrier-protein] C-acyltransferase (decarboxylating), EC 2.3.1.179, 2.3.1.41
   H+ + Octanoyl-ACP + Malonyl-acyl-carrierprotein- -> CO2 + 3-oxodecanoyl-acp + ACP  (cytosol)
   Genes: Rectum_out_p_ctg_gfa_seq_fa_len_circular_410467_408845 or Rectum_out_p_ctg_gfa_seq_fa_len_circular_600766_601677 or Rectum_out_p_ctg_gfa_seq_fa_len_circular_602742_603404 or Rectum_out_p_ctg_gfa_seq_fa_len_circular_603468_604691
   KEGG R04960; MetaNetX MNXR109251

21. fatty-acyl-ACP hydrolase, EC 3.1.2.14
   H2O + Octanoyl-ACP -> H+ + ACP + octanoate  (cytosol)
   KEGG R08157; MetaNetX MNXR111734

22. (3R)-3-Hydroxypalmitoyl-[acyl-carrier-protein] hydro-lyase, EC 2.3.1.85, 2.3.1.86
   HMA <-> H2O + (2E)-Tetradecenoyl-[acp]  (cytosol)
   Genes: Rectum_out_p_ctg_gfa_seq_fa_len_circular_410467_408845 or Rectum_out_p_ctg_gfa_seq_fa_len_circular_602742_603404
   KEGG R04568; MetaNetX MNXR94879

23. Tetradecanoyl-[acyl-carrier protein]:malonyl-CoA C-acyltransferase(decarboxylating, oxoacyl- and enoyl-reducing), EC 2.3.1.85, 2.3.1.86
   H+ + NADH + (2E)-Tetradecenoyl-[acp] -> NAD + Myristoyl-ACP  (cytosol)
   Genes: Rectum_out_p_ctg_gfa_seq_fa_len_circular_410467_408845 or Rectum_out_p_ctg_gfa_seq_fa_len_circular_602742_603404 or Rectum_out_p_ctg_gfa_seq_fa_len_circular_609470_610234
   KEGG R04966; MetaNetX MNXR109255

24. Tetradecanoyl-[acyl-carrier protein]:malonyl-[acyl-carrier-protein] C-acyltransferase (decarboxylating), EC 2.3.1.179, 2.3.1.41
   H+ + Myristoyl-ACP + Malonyl-acyl-carrierprotein- -> CO2 + 3-oxohexadecanoyl-acp + ACP  (cytosol)
   Genes: Rectum_out_p_ctg_gfa_seq_fa_len_circular_410467_408845 or Rectum_out_p_ctg_gfa_seq_fa_len_circular_600766_601677 or Rectum_out_p_ctg_gfa_seq_fa_len_circular_602742_603404 or Rectum_out_p_ctg_gfa_seq_fa_len_circular_603468_604691
   KEGG R04968; MetaNetX MNXR109257

25. fatty-acyl-ACP hydrolase, EC 3.1.2.14
   H2O + Myristoyl-ACP -> H+ + ACP + Myristic acid  (cytosol)
   KEGG R08159; MetaNetX MNXR111736

26. Acyl-[acyl-carrier-protein]:malonyl-[acyl-carrier-protein] C-acyltransferase (decarboxylating), EC 2.3.1.179, 2.3.1.41
   H+ + Malonyl-acyl-carrierprotein- + Acetyl-ACP -> CO2 + Acetoacetyl-ACP + ACP  (cytosol)
   Genes: Rectum_out_p_ctg_gfa_seq_fa_len_circular_410467_408845 or Rectum_out_p_ctg_gfa_seq_fa_len_circular_600766_601677 or Rectum_out_p_ctg_gfa_seq_fa_len_circular_602742_603404 or Rectum_out_p_ctg_gfa_seq_fa_len_circular_603468_604691
   KEGG R04355; MetaNetX MNXR100912

27. acyl-[acyl-carrier-protein]:NAD+ oxidoreductase, EC 1.3.1.9
   H+ + NADH + trans-2,3-Dehydroacyl-[acyl-carrier protein] -> NAD + Acyl-[acyl-carrier protein]  (cytosol)
   Genes: Rectum_out_p_ctg_gfa_seq_fa_len_circular_609470_610234
   KEGG R01403; MetaNetX MNXR106970

28. (3R)-3-Hydroxypalmitoyl-[acyl-carrier protein] hydro-lyase, EC 4.2.1.59, 4.2.1.58, 4.2.1.60, 4.2.1.61
   R-3-hydroxypalmitoyl-acyl-carrierprotein- <-> H2O + 2-Hexadecenoyl-[acyl-carrier protein]  (cytosol)

29. rxn07579, EC 1.3.1.9
   H+ + NADH + (2E)-Octadecenoyl-[acp] -> NAD + Stearoyl-[acyl-carrier protein]  (cytosol)
   Genes: Rectum_out_p_ctg_gfa_seq_fa_len_circular_609470_610234
   KEGG R07765; MetaNetX MNXR111353

30. RXN-9548, EC 3.1.2.14
   H2O + Stearoyl-[acyl-carrier protein] -> H+ + ACP + ocdca  (cytosol)

31. 3-hydroxyacyl-[acyl-carrier-protein] dehydratase (n-C12:1), EC 4.2.1.59, 4.2.1.58, 4.2.1.60, 4.2.1.61
   (R)-3-hydroxy-cis-dodec-5-enoyl-[acyl-carrier protein] -> H2O + trans-3-cis-5-dodecenoyl-[acyl-carrier protein]  (cytosol)

32. enoyl-[acyl-carrier-protein] reductase (NADH) (n-C12:1), EC 1.3.1.9
   H+ + NADH + trans-3-cis-5-dodecenoyl-[acyl-carrier protein] <-> NAD + cis-dodec-5-enoyl-[acyl-carrier protein]  (cytosol)
   Genes: Rectum_out_p_ctg_gfa_seq_fa_len_circular_609470_610234

33. 3-hydroxyacyl-[acyl-carrier-protein] dehydratase (n-C14:1), EC 4.2.1.59, 4.2.1.58, 4.2.1.60, 4.2.1.61
   (R)-3-hydroxy-cis-myristol-7-eoyl-[acyl-carrier protein] -> H2O + trans-3-cis-7-myristoleoyl-[acyl-carrier protein]  (cytosol)

34. enoyl-[acyl-carrier-protein] reductase (NADH) (n-C14:1), EC 1.3.1.9
   H+ + NADH + trans-3-cis-7-myristoleoyl-[acyl-carrier protein] <-> NAD + Tetradecenoyl-ACP  (cytosol)
   Genes: Rectum_out_p_ctg_gfa_seq_fa_len_circular_609470_610234

35. 3-hydroxyacyl-[acyl-carrier-protein] dehydratase (n-C16:1), EC 4.2.1.59, 4.2.1.58, 4.2.1.60, 4.2.1.61
   (R)-3-hydroxy-cis-palm-9-eoyl-[acyl-carrier protein] -> H2O + trans-3-cis-9-palmitoleoyl-[acyl-carrier protein]  (cytosol)

36. enoyl-[acyl-carrier-protein] reductase (NADH) (n-C16:1), EC 1.3.1.9
   H+ + NADH + trans-3-cis-9-palmitoleoyl-[acyl-carrier protein] <-> NAD + Hexadecenoyl-ACP  (cytosol)
   Genes: Rectum_out_p_ctg_gfa_seq_fa_len_circular_609470_610234

37. 3-hydroxyacyl-[acyl-carrier-protein] dehydratase (n-C18:0), EC 4.2.1.59, 4.2.1.58, 4.2.1.60, 4.2.1.61
   R-3-Hydroxyoctadecanoyl-acyl-carrierprotein- -> H2O + trans-octadec-2-enoyl-[acyl-carrier protein]  (cytosol)
   KEGG R07764; MetaNetX MNXR94883

38. 3-hydroxyacyl-[acyl-carrier-protein] dehydratase (n-C18:1), EC 4.2.1.59, 4.2.1.58, 4.2.1.60, 4.2.1.61
   (R)-3-hydroxy-cis-vacc-11-enoyl-[acyl-carrier protein] -> H2O + trans-3-cis-11-vacceoyl-[acyl-carrier protein]  (cytosol)

39. enoyl-[acyl-carrier-protein] reductase (NADH) (n-C18:1), EC 1.3.1.9
   H+ + NADH + trans-3-cis-11-vacceoyl-[acyl-carrier protein] <-> NAD + Octadecenoyl-ACP  (cytosol)
   Genes: Rectum_out_p_ctg_gfa_seq_fa_len_circular_609470_610234

40. fatty-acyl-ACP hydrolase, EC 3.1.2.14
   H2O + Octadecanoyl-ACP -> H+ + ACP + ocdca  (cytosol)

Genes: Rectum_out_p_ctg_gfa_seq_fa_len_circular_410467_408845, Rectum_out_p_ctg_gfa_seq_fa_len_circular_602742_603404, Rectum_out_p_ctg_gfa_seq_fa_len_circular_609470_610234, Rectum_out_p_ctg_gfa_seq_fa_len_circular_600766_601677, Rectum_out_p_ctg_gfa_seq_fa_len_circular_603468_604691, Rectum_out_p_ctg_gfa_seq_fa_len_circular_1052363_1050177

Subsystem: cis-vaccenate biosynthesis